Nucleotide Salvage Pathway in Limosilactobacillus reuteri
Subsystem of Lreu_MM4_1A (Lactobacillus_reuteri_MM41A_GEM), a genome-scale metabolic model of Limosilactobacillus reuteri. It holds 89 reactions and 73 genes.
The model file names no subsystems; reactions are grouped by the subsystem or pathway that their identifiers have in BiGG, VMH, KEGG or MetaCyc, so a group may be only a fragment of its pathway.

reaction | equation | compartment | EC | gene rule | PMID
ADK1: Adenylate kinase | AMP + ATP <-> 2 ADP | cytosol | 2.7.4.3 | HMPREF0536_RS07490 | -
ADK3: Adentylate kinase (GTP) | AMP + GTP <-> ADP + GDP | cytosol | 2.7.4.10, 2.7.4.4 | HMPREF0536_RS07490 | -
ADK4: Adentylate kinase (ITP) | AMP + ITP <-> ADP + IDP | cytosol | - | HMPREF0536_RS07490 | -
ADPRDP: ADPribose diphosphatase | ADPribose + H2O -> AMP + 2 H+ + Alpha-D-Ribose 5-phosphate | cytosol | 3.6.1.13 | (HMPREF0536_RS05560 or LLMG_RS10755_missing) or (lp_1790_missing or lp_2762_missing or HMPREF0536_RS05560) | -
AP4AS: Ap4A synthetase | 2 ATP + H+ -> P1,P4-Bis(5'-adenosyl) tetraphosphate + Diphosphate | cytosol | 2.7.7.- | HMPREF0536_RS01530 | -
AP4AH: bis(5'-nucleosyl)-tetraphosphatase | P1,P4-Bis(5'-adenosyl) tetraphosphate + H2O -> 2 ADP + 2 H+ | cytosol | 3.6.1.41 | HMPREF0536_RS00600 | -
CSND: Cytosine deaminase | Cytosine + H2O + H+ -> Ammonium + Uracil | cytosol | 3.5.4.1 | HMPREF0536_RS01885 or HMPREF0536_RS01465 | -
DURADx: Dihydrouracil dehydrogenase (NAD) | 5,6-dihydrouracil + Nicotinamide adenine dinucleotide <-> H+ + Nicotinamide adenine dinucleotide - reduced + Uracil | cytosol | 1.3.1.1 | HMPREF0536_RS06665 and HMPREF0536_RS06670 | -
DURIPP: Deoxyuridine phosphorylase | Deoxyuridine + Phosphate <-> 2-Deoxy-D-ribose 1-phosphate + Uracil | cytosol | 2.4.2.1, 2.4.2.2, 2.4.2.3, 2.4.2.4 | HMPREF0536_RS10485 or HMPREF0536_RS10490 | -
PUNP2: Purine-nucleoside phosphorylase (Deoxyadenosine) | Deoxyadenosine + Phosphate <-> 2-Deoxy-D-ribose 1-phosphate + Adenine | cytosol | 2.4.2.1 | HMPREF0536_RS10490 | -
PUNP4: Purine-nucleoside phosphorylase (Deoxyguanosine) | Deoxyguanosine + Phosphate <-> 2-Deoxy-D-ribose 1-phosphate + Guanine | cytosol | 2.4.2.1, 2.4.2.4 | b2407_missing or HMPREF0536_RS10490 | -
PUNP6: Purine-nucleoside phosphorylase (Deoxyinosine) | Deoxyinosine + Phosphate <-> 2-Deoxy-D-ribose 1-phosphate + Hypoxanthine | cytosol | 2.4.2.1, 2.4.2.4 | HMPREF0536_RS10490 or b2407_missing | -
TMDPP: Thymidine phosphorylase | Phosphate + Thymidine <-> 2-Deoxy-D-ribose 1-phosphate + Thymine | cytosol | 2.4.2.2, 2.4.2.4 | HMPREF0536_RS10485 | -
HXPRT: Hypoxanthine phosphoribosyltransferase (Hypoxanthine) | Hypoxanthine + 5-Phospho-alpha-D-ribose 1-diphosphate -> IMP + Diphosphate | cytosol | 2.4.2.8 | (LLMG_RS05050_missing or HMPREF0536_RS01510) or (b0238_missing or HMPREF0536_RS09815) | -
NTD11: 5'-nucleotidase (IMP) | H2O + IMP -> Inosine + Phosphate | cytosol | 3.1.3.5, 3.1.3.99 | HMPREF0536_RS00840 | -
INSH: Inosine hydrolase | H2O + Inosine -> Hypoxanthine + D-Ribose | cytosol | 3.2.2.1, 3.2.2.2, 3.2.2.8 | HMPREF0536_RS08480 or lp_2825_missing or HMPREF0536_RS10430 | -
PUNP5: Purine-nucleoside phosphorylase (Inosine) | Inosine + Phosphate <-> Hypoxanthine + Alpha-D-Ribose 1-phosphate | cytosol | 2.4.2.1, 2.4.2.15 | b2407_missing or HMPREF0536_RS10490 | -
PUNP1: Purine-nucleoside phosphorylase (Adenosine) | Adenosine + Phosphate <-> Adenine + Alpha-D-Ribose 1-phosphate | cytosol | 2.4.2.1 | HMPREF0536_RS10490 | -
ADPT: adenine phosphoribosyltransferase | Adenine + 5-Phospho-alpha-D-ribose 1-diphosphate -> AMP + Diphosphate | cytosol | 2.4.2.7, 2.4.2.8 | HMPREF0536_RS01510 or HMPREF0536_RS09815 | -
PUNP3: Purine-nucleoside phosphorylase (Guanosine) | Guanosine + Phosphate <-> Guanine + Alpha-D-Ribose 1-phosphate | cytosol | 2.4.2.1, 2.4.2.15 | b2407_missing or HMPREF0536_RS10490 | -
GUAPRT: Guanine phosphoribosyltransferase | Guanine + 5-Phospho-alpha-D-ribose 1-diphosphate -> GMP + Diphosphate | cytosol | 2.4.2.22, 2.4.2.7, 2.4.2.8 | (LLMG_RS05050_missing or HMPREF0536_RS01510) or (HMPREF0536_RS09815 or b0238_missing) | -
GK1: Guanylate kinase (GMP:ATP) | ATP + GMP <-> ADP + GDP | cytosol | 2.7.4.8 | HMPREF0536_RS05990 or HMPREF0536_RS08380 | -
NTD9: 5'-nucleotidase (GMP) | GMP + H2O -> Guanosine + Phosphate | cytosol | 3.1.3.5 | (b2361_missing or b2744_missing or b3399_missing or HMPREF0536_RS03145) or HMPREF0536_RS00840 | -
PUNP7: Purine-nucleoside phosphorylase (Xanthosine) | Phosphate + Xanthosine <-> Alpha-D-Ribose 1-phosphate + Xanthine | cytosol | 2.4.2.-, 2.4.2.1 | HMPREF0536_RS10490 | -
PYNP2r: pyrimidine-nucleoside phosphorylase (uracil) | Phosphate + Uridine <-> Alpha-D-Ribose 1-phosphate + Uracil | cytosol | 2.4.2.2, 2.4.2.3 | HMPREF0536_RS10485 | -
UPPRT: Uracil phosphoribosyltransferase | 5-Phospho-alpha-D-ribose 1-diphosphate + Uracil -> Diphosphate + UMP | cytosol | 2.4.2.9 | HMPREF0536_RS02615 | -
NTD2: 5'-nucleotidase (UMP) | H2O + UMP -> Phosphate + Uridine | cytosol | 3.1.3.5 | (b4374_missing or b2744_missing or HMPREF0536_RS03145) or HMPREF0536_RS00840 | -
URIK1: Uridine kinase  ATPUridine | ATP + Uridine -> ADP + H+ + UMP | cytosol | 2.7.1.213, 2.7.1.48 | HMPREF0536_RS06190 | -
UMPK: UMP kinase | ATP + UMP -> ADP + UDP | cytosol | 2.7.4.14, 2.7.4.22, 2.7.4.4 | HMPREF0536_RS04735 or HMPREF0536_RS05125 | -
URIK2: Uridine kinase (GTP:Uridine) | GTP + Uridine -> GDP + H+ + UMP | cytosol | 2.7.1.48 | HMPREF0536_RS06190 | -
XPPT: Xanthine phosphoribosyltransferase | 5-Phospho-alpha-D-ribose 1-diphosphate + Xanthine -> Diphosphate + Xanthosine 5'-phosphate | cytosol | 2.4.2.22, 2.4.2.8 | HMPREF0536_RS07415 | -
NTD10: 5'-nucleotidase (XMP) | H2O + Xanthosine 5'-phosphate -> Phosphate + Xanthosine | cytosol | 3.1.3.5 | HMPREF0536_RS00840 | -
XTSNH: Xanthosine hydrolase | H2O + Xanthosine -> D-Ribose + Xanthine | cytosol | 3.2.2.1 | HMPREF0536_RS08480 or lp_2825_missing or HMPREF0536_RS10430 | -
CYTK1: Cytidylate kinase (CMP) | ATP + CMP <-> ADP + CDP | cytosol | 2.7.4.14, 2.7.4.25 | HMPREF0536_RS04735 | -
NDPK3: Nucleoside-diphosphate kinase (ATP:CDP) | ATP + CDP <-> ADP + CTP | cytosol | 2.7.4.6 | HMPREF0536_RS04790 or (HMPREF0536_RS01185 or HMPREF0536_RS07490) | -
NTP5: Nucleoside-triphosphatase (CTP) | CTP + H2O -> CDP + H+ + Phosphate | cytosol | 3.6.1.15, 3.6.1.5 | HMPREF0536_RS05950 | -
RNDR3: Ribonucleoside-diphosphate reductase (CDP) | CDP + Reduced thioredoxin -> DCDP + H2O + Oxidized thioredoxin | cytosol | 1.17.4.1 | HMPREF0536_RS01875 and HMPREF0536_RS01870 | -
CYTK2: Cytidylate kinase (dCMP) | ATP + DCMP <-> ADP + DCDP | cytosol | 2.7.4.13, 2.7.4.14, 2.7.4.25 | HMPREF0536_RS04735 | -
NDPK7: Nucleoside-diphosphate kinase (ATP:dCDP) | ATP + DCDP <-> ADP + DCTP | cytosol | 2.7.4.6 | HMPREF0536_RS07490 or HMPREF0536_RS01185 | -
RNDR3b: Ribonucleoside-diphosphate reductase (CDP) (glutaredoxin) | CDP + Glutaredoxin (reduced) -> DCDP + Glutaredoxin (oxidized) + H2O | cytosol | - | (HMPREF0536_RS01870 and HMPREF0536_RS01875 and b1064_missing) or (b0849_missing and HMPREF0536_RS01870 and HMPREF0536_RS01875) or (HMPREF0536_RS01870 and HMPREF0536_RS01875 and b3610_missing) or (HMPREF0536_RS01870 and HMPREF0536_RS01875 and b1654_missing) | -
RNTR3: Ribonucleoside triphosphate reductase  CTP | CTP + Reduced thioredoxin -> DCTP + H2O + Oxidized thioredoxin | cytosol | 1.17.4.2 | ((LLMG_RS07755_missing or HMPREF0536_RS06705) or (HMPREF0536_RS09000 or HMPREF0536_RS06705)) or (HMPREF0536_RS06705 or HMPREF0536_RS03955 or HMPREF0536_RS09000) | -
RNTR3c2: Ribonucleoside-triphosphate reductase (CTP) (flavodoxin) | CTP + 2 Flavodoxin reduced + 2 H+ -> DCTP + 2 Flavodoxin semi oxidized + H2O | cytosol | - | (b2895_missing and HMPREF0536_RS06705) or (HMPREF0536_RS06705 and b3924_missing and b0684_missing and HMPREF0536_RS06700) or (HMPREF0536_RS06705 and b3924_missing and b2895_missing and HMPREF0536_RS06700) or (b0684_missing and HMPREF0536_RS06705) | -
DADK: Deoxyadenylate kinase | ATP + DAMP <-> ADP + DADP | cytosol | 2.7.4.11, 2.7.4.13, 2.7.4.3 | HMPREF0536_RS07490 | -
NDPK8: Nucleoside-diphosphate kinase (ATP:dADP) | ATP + DADP <-> ADP + DATP | cytosol | 2.7.4.6 | HMPREF0536_RS07490 or HMPREF0536_RS01185 | -
DGK1: Deoxyguanylate kinase (dGMP:ATP) | ATP + DGMP <-> ADP + DGDP | cytosol | 2.7.4.12, 2.7.4.13, 2.7.4.8 | HMPREF0536_RS05990 | -
NDPK5: Nucleoside-diphosphate kinase (ATP:dGDP) | ATP + DGDP <-> ADP + DGTP | cytosol | 2.7.4.6 | HMPREF0536_RS07490 or HMPREF0536_RS01185 | -
MSAR: Malonic semialdehyde reductase | H+ + Malonate semialdehyde + Nicotinamide adenine dinucleotide phosphate - reduced -> 3-Hydroxypropanoate + Nicotinamide adenine dinucleotide phosphate | cytosol | 1.1.1.-, 1.1.1.298 | b1008_missing or HMPREF0536_RS05265 | -
NDPK1: Nucleoside-diphosphate kinase (ATP:GDP) | ATP + GDP <-> ADP + GTP | cytosol | 2.7.4.6 | HMPREF0536_RS04790 or (HMPREF0536_RS07490 or HMPREF0536_RS01185) | -
NDPK2: Nucleoside-diphosphate kinase (ATP:UDP) | ATP + UDP <-> ADP + UTP | cytosol | 2.7.4.6 | HMPREF0536_RS07490 or HMPREF0536_RS01185 | -
RNTR4: Ribonucleoside triphosphate reductase  UTP | Reduced thioredoxin + UTP -> DUTP + H2O + Oxidized thioredoxin | cytosol | 1.17.4.2 | ((LLMG_RS07755_missing or HMPREF0536_RS06705) or (HMPREF0536_RS09000 or HMPREF0536_RS06705)) or (HMPREF0536_RS06705 or HMPREF0536_RS03955 or HMPREF0536_RS09000) | -
DUTPDP: DUTP diphosphatase | DUTP + H2O -> DUMP + H+ + Diphosphate | cytosol | 3.6.1.-, 3.6.1.23, 3.6.1.9 | LLMG_RS04195_missing or HMPREF0536_RS01760 | -
NTD1: 5'-nucleotidase (dUMP) | DUMP + H2O -> Deoxyuridine + Phosphate | cytosol | 3.1.3.5, 3.1.3.89 | HMPREF0536_RS00840 | -
DURIK1: Deoxyuridine kinase (ATP:Deoxyuridine) | ATP + Deoxyuridine -> ADP + DUMP + H+ | cytosol | 2.7.1.145, 2.7.1.21 | HMPREF0536_RS02590 | -
TMDS: Thymidylate synthase | DUMP + 5,10-Methylenetetrahydrofolate -> 7,8-Dihydrofolate + DTMP | cytosol | 2.1.1.45 | HMPREF0536_RS04700 | -
DTMPK: DTMP kinase | ATP + DTMP <-> ADP + DTDP | cytosol | 2.7.4.12, 2.7.4.13, 2.7.4.9 | HMPREF0536_RS01910 | -
NDPK4: Nucleoside-diphosphate kinase (ATP:dTDP) | ATP + DTDP <-> ADP + DTTP | cytosol | 2.7.4.6 | HMPREF0536_RS07490 or HMPREF0536_RS01185 | -
NTD5: 5'-nucleotidase (dTMP) | DTMP + H2O -> Phosphate + Thymidine | cytosol | 3.1.3.35, 3.1.3.5, 3.1.3.89 | HMPREF0536_RS00840 | -
TMDK1: Thymidine kinase (ATP:thymidine) | ATP + Thymidine -> ADP + DTMP + H+ | cytosol | 2.7.1.145, 2.7.1.21 | HMPREF0536_RS02590 | -
URIDK2r: Uridylate kinase (dUMP) | ATP + DUMP -> ADP + DUDP | cytosol | 2.7.4.13, 2.7.4.4, 2.7.4.9 | HMPREF0536_RS05125 or HMPREF0536_RS04735 | -
NDPK6: Nucleoside-diphosphate kinase (ATP:dUDP) | ATP + DUDP <-> ADP + DUTP | cytosol | 2.7.4.6 | HMPREF0536_RS07490 or HMPREF0536_RS01185 | -
RNTR4c2: Ribonucleoside-triphosphate reductase (UTP) (flavodoxin) | 2 Flavodoxin reduced + 2 H+ + UTP -> DUTP + 2 Flavodoxin semi oxidized + H2O | cytosol | - | (b0684_missing and HMPREF0536_RS06705) or (HMPREF0536_RS06705 and b3924_missing and b0684_missing and HMPREF0536_RS06700) or (HMPREF0536_RS06705 and b3924_missing and b2895_missing and HMPREF0536_RS06700) or (b2895_missing and HMPREF0536_RS06705) | -
NNATr: Nicotinate-nucleotide adenylyltransferase | ATP + H+ + Nicotinate D-ribonucleotide -> Deamino-NAD+ + Diphosphate | cytosol | 2.7.7.1, 2.7.7.18 | LLMG_RS01240_missing or HMPREF0536_RS06290 | -
NTD3: 5'-nucleotidase (dCMP) | DCMP + H2O -> Deoxycytidine + Phosphate | cytosol | 3.1.3.5, 3.1.3.89 | HMPREF0536_RS00840 | -
DCYTD: deoxycytidine deaminase | Deoxycytidine + H2O + H+ -> Deoxyuridine + Ammonium | cytosol | 3.5.4.5 | HMPREF0536_RS05340 | -
NTD4: 5'-nucleotidase (CMP) | CMP + H2O -> Cytidine + Phosphate | cytosol | 3.1.3.5, 3.1.3.91 | (b2744_missing or HMPREF0536_RS03145) or HMPREF0536_RS00840 | -
CYTD: cytidine deaminase | Cytidine + H2O + H+ -> Ammonium + Uridine | cytosol | 3.5.4.5 | HMPREF0536_RS05340 | -
CYTDK1: ATP:cytidine 5'-phosphotransferase | ATP + Cytidine -> ADP + CMP + H+ | cytosol | 2.7.1.213, 2.7.1.48 | HMPREF0536_RS06190 | -
CYTDK2: Cytidine kinase (GTP) | Cytidine + GTP -> CMP + GDP + H+ | cytosol | 2.7.1.213, 2.7.1.48 | HMPREF0536_RS06190 | -
NTD6: 5'-nucleotidase (dAMP) | DAMP + H2O -> Deoxyadenosine + Phosphate | cytosol | 3.1.3.5, 3.1.3.89 | HMPREF0536_RS00840 | -
DADA: Deoxyadenosine deaminase | Deoxyadenosine + H2O + H+ -> Deoxyinosine + Ammonium | cytosol | 3.5.4.4 | HMPREF0536_RS01885 | -
NTD7: 5'-nucleotidase (AMP) | AMP + H2O -> Adenosine + Phosphate | cytosol | 3.1.3.5 | (b3399_missing or b2744_missing or b2361_missing or HMPREF0536_RS03145) or HMPREF0536_RS00840 | -
ADA: Adenosine deaminase | Adenosine + H2O + H+ -> Inosine + Ammonium | cytosol | 3.5.4.4 | HMPREF0536_RS01885 or LLMG_RS01565_missing | -
ADNK1: Adenosine kinase | Adenosine + ATP -> ADP + AMP + H+ | cytosol | 2.7.1.20, 2.7.1.74 | HMPREF0536_RS07490 | -
NTD8: 5'-nucleotidase (dGMP) | DGMP + H2O -> Deoxyguanosine + Phosphate | cytosol | 3.1.3.5, 3.1.3.89 | HMPREF0536_RS00840 | -
NTP10: Nucleoside-triphosphatase (ITP) | H2O + ITP -> H+ + IDP + Phosphate | cytosol | 3.6.1.-, 3.6.1.5 | HMPREF0536_RS05950 or b4394_missing | -
NTP3: Nucleoside-triphosphatase (GTP) | GTP + H2O -> GDP + H+ + Phosphate | cytosol | 3.6.1.15, 3.6.1.5, 3.6.5.1, 3.6.5.2, 3.6.5.3, 3.6.5.4, 3.6.5.5, 3.6.5.6 | b3590_missing or b2918_missing or b4352_missing or HMPREF0536_RS05950 or b2727_missing or b2173_missing or HMPREF0536_RS08330 | -
NTPP10: Nucleoside triphosphate pyrophosphorylase (ditp) | DITP(4-) + H2O -> DIMP + H+ + Diphosphate | cytosol | 3.6.1.-, 3.6.1.66 | HMPREF0536_RS03040 | -
NTPP11: Nucleoside triphosphate pyrophosphorylase (xtp) | H2O + XTP -> H+ + Diphosphate + Xanthosine 5'-phosphate | cytosol | 3.6.1.-, 3.6.1.66 | HMPREF0536_RS03040 | -
NTPP9: Nucleoside triphosphate pyrophosphorylase (itp) | H2O + ITP -> H+ + IMP + Diphosphate | cytosol | 3.6.1.-, 3.6.1.8, 3.6.1.9 | HMPREF0536_RS03040 | -
RNDR1: Ribonucleoside-diphosphate reductase (ADP) | ADP + Reduced thioredoxin -> DADP + H2O + Oxidized thioredoxin | cytosol | 1.17.4.1 | (HMPREF0536_RS01870 and HMPREF0536_RS01875 and HMPREF0536_RS03025) or (HMPREF0536_RS01870 and HMPREF0536_RS01875 and HMPREF0536_RS06375) or (HMPREF0536_RS01870 and HMPREF0536_RS01875 and HMPREF0536_RS09315) | -
RNDR1b: Ribonucleoside-diphosphate reductase (ADP) (glutaredoxin) | ADP + Glutaredoxin (reduced) -> DADP + Glutaredoxin (oxidized) + H2O | cytosol | - | (b0849_missing and HMPREF0536_RS01870 and HMPREF0536_RS01875) or (HMPREF0536_RS01870 and HMPREF0536_RS01875 and b1064_missing) or (HMPREF0536_RS01870 and HMPREF0536_RS01875 and b3610_missing) or (HMPREF0536_RS01870 and HMPREF0536_RS01875 and b1654_missing) | -
RNDR2: Ribonucleoside-diphosphate reductase (GDP) | GDP + Reduced thioredoxin -> DGDP + H2O + Oxidized thioredoxin | cytosol | 1.17.4.1 | HMPREF0536_RS01875 and HMPREF0536_RS01870 | -
RNDR2b: Ribonucleoside-diphosphate reductase (GDP) (glutaredoxin) | GDP + Glutaredoxin (reduced) -> DGDP + Glutaredoxin (oxidized) + H2O | cytosol | - | (HMPREF0536_RS01870 and HMPREF0536_RS01875 and b1654_missing) or (b0849_missing and HMPREF0536_RS01870 and HMPREF0536_RS01875) or (HMPREF0536_RS01870 and HMPREF0536_RS01875 and b1064_missing) or (HMPREF0536_RS01870 and HMPREF0536_RS01875 and b3610_missing) | -
RNDR4: Ribonucleoside-diphosphate reductase (UDP) | Reduced thioredoxin + UDP -> DUDP + H2O + Oxidized thioredoxin | cytosol | 1.17.4.1 | (HMPREF0536_RS01870 and HMPREF0536_RS01875 and HMPREF0536_RS03025) or (HMPREF0536_RS01870 and HMPREF0536_RS01875 and HMPREF0536_RS06375) or (HMPREF0536_RS01870 and HMPREF0536_RS01875 and HMPREF0536_RS09315) | -
RNDR4b: Ribonucleoside-diphosphate reductase (UDP) (glutaredoxin) | Glutaredoxin (reduced) + UDP -> DUDP + Glutaredoxin (oxidized) + H2O | cytosol | - | (HMPREF0536_RS01870 and HMPREF0536_RS01875 and b1654_missing) or (b0849_missing and HMPREF0536_RS01870 and HMPREF0536_RS01875) or (HMPREF0536_RS01870 and HMPREF0536_RS01875 and b3610_missing) or (HMPREF0536_RS01870 and HMPREF0536_RS01875 and b1064_missing) | -
RNTR1: Ribonucleoside triphosphate reductase  ATP | ATP + Reduced thioredoxin -> DATP + H2O + Oxidized thioredoxin | cytosol | 1.17.4.2 | ((LLMG_RS07755_missing or HMPREF0536_RS06705) or (HMPREF0536_RS09000 or HMPREF0536_RS06705)) or (HMPREF0536_RS06705 or HMPREF0536_RS03955 or HMPREF0536_RS09000) | -
RNTR1c2: Ribonucleoside-triphosphate reductase (ATP) (flavodoxin) | ATP + 2 Flavodoxin reduced + 2 H+ -> DATP + 2 Flavodoxin semi oxidized + H2O | cytosol | - | (b0684_missing and HMPREF0536_RS06705) or (HMPREF0536_RS06705 and b3924_missing and b0684_missing and HMPREF0536_RS06700) or (HMPREF0536_RS06705 and b3924_missing and b2895_missing and HMPREF0536_RS06700) or (b2895_missing and HMPREF0536_RS06705) | -
RNTR2: Ribonucleoside triphosphate reductase  GTP | GTP + Reduced thioredoxin -> DGTP + H2O + Oxidized thioredoxin | cytosol | 1.17.4.2 | ((LLMG_RS07755_missing or HMPREF0536_RS06705) or (HMPREF0536_RS09000 or HMPREF0536_RS06705)) or (HMPREF0536_RS06705 or HMPREF0536_RS03955 or HMPREF0536_RS09000) | -
RNTR2c2: Ribonucleoside-triphosphate reductase (GTP) (flavodoxin) | 2 Flavodoxin reduced + GTP + 2 H+ -> DGTP + 2 Flavodoxin semi oxidized + H2O | cytosol | - | (HMPREF0536_RS06705 and b3924_missing and b0684_missing and HMPREF0536_RS06700) or (HMPREF0536_RS06705 and b3924_missing and b2895_missing and HMPREF0536_RS06700) or (b2895_missing and HMPREF0536_RS06705) or (b0684_missing and HMPREF0536_RS06705) | -

Genes: HMPREF0536_RS01885, LLMG_RS01565_missing, HMPREF0536_RS07490, HMPREF0536_RS05560, LLMG_RS10755_missing, lp_1790_missing, lp_2762_missing, HMPREF0536_RS01510, HMPREF0536_RS09815, HMPREF0536_RS00600, HMPREF0536_RS01530, HMPREF0536_RS01465, HMPREF0536_RS05340, HMPREF0536_RS06190, HMPREF0536_RS04735, HMPREF0536_RS05990, HMPREF0536_RS01910, HMPREF0536_RS06665, HMPREF0536_RS06670, HMPREF0536_RS02590, HMPREF0536_RS10485, HMPREF0536_RS10490, LLMG_RS04195_missing, HMPREF0536_RS01760, HMPREF0536_RS08380, LLMG_RS05050_missing, b0238_missing, HMPREF0536_RS08480, lp_2825_missing, HMPREF0536_RS10430, b1008_missing, HMPREF0536_RS05265, HMPREF0536_RS04790, HMPREF0536_RS01185, LLMG_RS01240_missing, HMPREF0536_RS06290, HMPREF0536_RS00840, b4374_missing, b2744_missing, HMPREF0536_RS03145, b3399_missing, b2361_missing, HMPREF0536_RS05950, b4394_missing, b3590_missing, b2918_missing, b4352_missing, b2727_missing, b2173_missing, HMPREF0536_RS08330, HMPREF0536_RS03040, b2407_missing, HMPREF0536_RS01870, HMPREF0536_RS01875, HMPREF0536_RS03025, HMPREF0536_RS06375, HMPREF0536_RS09315, b0849_missing, b1064_missing, b3610_missing, b1654_missing, LLMG_RS07755_missing, HMPREF0536_RS06705, HMPREF0536_RS09000, HMPREF0536_RS03955, b0684_missing, b3924_missing, HMPREF0536_RS06700, b2895_missing, HMPREF0536_RS04700, HMPREF0536_RS05125, HMPREF0536_RS02615, HMPREF0536_RS07415